# Cardiolipin Biosynthesis CL(10:0/11:0/i-18:0/i-22:0) (SMP0176388, PW178080)

Organism: Homo sapiens
Category: Metabolic

## Description
Cardiolipin (CL) is an important component of the inner mitochondrial membrane where it constitutes about 20% of the total lipid composition. It is essential for the optimal function of numerous enzymes that are involved in mitochondrial energy metabolism (Wikipedia). Cardiolipin biosynthesis occurs mainly in the mitochondria, but there also exists an alternative synthesis route for CDP-diacylglycerol that takes place in the endoplasmic reticulum. This second route may supplement this pathway. All membrane-localized enzymes are coloured dark green in the image. First, dihydroxyacetone phosphate (or glycerone phosphate) from glycolysis is used by the cytosolic enzyme glycerol-3-phosphate dehydrogenase [NAD(+)] to synthesize sn-glycerol 3-phosphate. Second, the mitochondrial outer membrane enzyme glycerol-3-phosphate acyltransferase esterifies an acyl-group to the sn-1 position of sn-glycerol 3-phosphate to form 1-acyl-sn-glycerol 3-phosphate (lysophosphatidic acid or LPA). Third, the enzyme 1-acyl-sn-glycerol-3-phosphate acyltransferase converts LPA into phosphatidic acid (PA or 1,2-diacyl-sn-glycerol 3-phosphate) by esterifying an acyl-group to the sn-2 position of the glycerol backbone. PA is then transferred to the inner mitochondrial membrane to continue cardiolipin synthesis. Fourth, magnesium-dependent phosphatidate cytidylyltransferase catalyzes the conversion of PA into CDP-diacylglycerol. Fifth, CDP-diacylglycerol--glycerol-3-phosphate 3-phosphatidyltransferase synthesizes phosphatidylglycerophosphate (PGP). Sixth, phosphatidylglycerophosphatase and protein-tyrosine phosphatase dephosphorylates PGP to form phosphatidylglycerol (PG). Last, cardiolipin synthase catalyzes the synthesis of cardiolipin by transferring a phosphatidyl group from a second CDP-diacylglycerol to PG. It requires a divalent metal cation cofactor.

## Reactions among these elements
1. Dihydroxyacetone phosphate + NADH => Glycerol 3-phosphate + NAD; enzyme: Glycerol-3-phosphate dehydrogenase [NAD(+)], cytoplasmic (GPD1)
2. Decanoyl-CoA + Glycerol 3-phosphate => Coenzyme A + LysoPA(10:0/0:0); enzyme: Glycerol-3-phosphate acyltransferase (GPAM), glycerol-3-phosphate acyltransferase

## Proteins
Glycerol-3-phosphate dehydrogenase [NAD(+)], cytoplasmic (GPD1, P21695); 1-Acyl-sn-glycerol-3-phosphate acyltransferase epsilon (AGPAT5, Q9NUQ2); Phosphatidate cytidylyltransferase 2 (CDS2, O95674); CDP-diacylglycerol--glycerol-3-phosphate 3-phosphatidyltransferase, mitochondrial (PGS1, Q32NB8); Phosphatidylglycerophosphatase and protein-tyrosine phosphatase 1 (PTPMT1, Q8WUK0); Cardiolipin synthase (CRLS1, Q9UJA2); Glycerol-3-phosphate acyltransferase

## Genes in the diagram
GPAM

## Metabolites
CDP-DG(i-18:0/i-22:0); Coenzyme A; Cytidine monophosphate; Cytidine triphosphate; Decanoyl-CoA; Dihydroxyacetone phosphate; Glycerol 3-phosphate; Hydrogen Ion; LysoPA(10:0/0:0); NAD; NADH; PG(16:0/16:0); Phosphate; Pyrophosphate; Undecanoyl-CoA; Water

## References
PMID 16678169, PMID 21173190, PMID 22409430, PMID 18238778, PMID 16460752, PMID 24549054, PMID 7772607, PMID 14702039, PMID 17974005